Cardiolipin Biosynthesis CL(i-12:0/i-21:0/i-18:0/i-22:0) (SMP0054203, PW055111)

Organism: Homo sapiens
Category: Disease

Summary:
Cardiolipin (CL) is an important component of the inner mitochondrial membrane where it constitutes about 20% of the total lipid composition. It is essential for the optimal function of numerous enzymes that are involved in mitochondrial energy metabolism. (Wikipedia) Cardiolipin biosynthesis occurs mainly in the mitochondria, but there also exists an alternative synthesis route for CDP-diacylglycerol that takes place in the endoplasmic reticulum. This second route may supplement this pathway. All membrane-localized enzymes are coloured dark green in the image. First, dihydroxyacetone phosphate (or glycerone phosphate) from glycolysis is used by the cytosolic enzyme glycerol-3-phosphate dehydrogenase [NAD(+)] to synthesize sn-glycerol 3-phosphate. Second, the mitochondrial outer membrane enzyme glycerol-3-phosphate acyltransferase esterifies an acyl-group to the sn-1 position of sn-glycerol 3-phosphate to form 1-acyl-sn-glycerol 3-phosphate (lysophosphatidic acid or LPA). Third, the enzyme 1-acyl-sn-glycerol-3-phosphate acyltransferase converts LPA into phosphatidic acid (PA or 1,2-diacyl-sn-glycerol 3-phosphate) by esterifying an acyl-group to the sn-2 position of the glycerol backbone. PA is then transferred to the inner mitochondrial membrane to continue cardiolipin synthesis. Fourth, magnesium-dependent phosphatidate cytidylyltransferase catalyzes the conversion of PA into CDP-diacylglycerol. Fifth, CDP-diacylglycerol--glycerol-3-phosphate 3-phosphatidyltransferase synthesizes phosphatidylglycerophosphate (PGP). Sixth, phosphatidylglycerophosphatase and protein-tyrosine phosphatase dephosphorylates PGP to form phosphatidylglycerol (PG). Last, cardiolipin synthase catalyzes the synthesis of cardiolipin by transferring a phosphatidyl group from a second CDP-diacylglycerol to PG. It requires a divalent metal cation cofactor. Newly synthesized cardiolipins undergo remodeling, a process carried out by the enzyme tafazzin. A mutated tafazzin gene disrupts this post-synthetic remodeling and causes Barth syndrome (BTHS), an X-linked human disease (PMID: 16973164). BTHS patients seem to lack acyl specificity and consequently, many potential cardiolipin species can exist (PMID: 16226238).

Proteins:
Phosphatidate cytidylyltransferase 2 (CDS2, O95674); Cardiolipin synthase (CRLS1, Q9UJA2); CDP-diacylglycerol--glycerol-3-phosphate 3-phosphatidyltransferase, mitochondrial (PGS1, Q32NB8); Glycerol-3-phosphate acyltransferase 1, mitochondrial (GPAM, Q9HCL2); Glycerol-3-phosphate dehydrogenase [NAD(+)], cytoplasmic (GPD1, P21695); Phosphatidylglycerophosphatase and protein-tyrosine phosphatase 1 (PTPMT1, Q8WUK0); 1-acyl-sn-glycerol-3-phosphate acyltransferase epsilon (AGPAT5, Q9NUQ2)

Metabolites:
CDP-DG(i-12:0/i-21:0); CDP-DG(i-18:0/i-22:0); CL(i-12:0/i-21:0/i-18:0/i-22:0); Coenzyme A; Cytidine monophosphate; Cytidine triphosphate; Dihydroxyacetone phosphate; Glycerol 3-phosphate; Hydrogen Ion; Isododecanoyl-CoA; Isoheneicosanoyl-CoA; LPA(i-12:0/0:0); NAD; NADH; PA(i-12:0/i-21:0); PG(i-12:0/i-21:0); PGP(i-12:0/i-21:0); Phosphate; Pyrophosphate; Water

Steps:
1. NADH + Dihydroxyacetone phosphate + Hydrogen Ion => NAD + Glycerol 3-phosphate; catalyst: Glycerol-3-phosphate dehydrogenase [NAD(+)], cytoplasmic (GPD1)
2. Isododecanoyl-CoA + Glycerol 3-phosphate => Coenzyme A + LPA(i-12:0/0:0); catalyst: Glycerol-3-phosphate acyltransferase 1, mitochondrial (GPAM)
3. LPA(i-12:0/0:0) + Isoheneicosanoyl-CoA => Coenzyme A + PA(i-12:0/i-21:0); catalyst: 1-acyl-sn-glycerol-3-phosphate acyltransferase epsilon (AGPAT5)
4. Cytidine triphosphate + PA(i-12:0/i-21:0) => CDP-DG(i-12:0/i-21:0) + Pyrophosphate; catalyst: Phosphatidate cytidylyltransferase 2 (CDS2); EC 2.7.7.41
5. CDP-DG(i-12:0/i-21:0) + Glycerol 3-phosphate => Cytidine monophosphate + PGP(i-12:0/i-21:0); catalyst: CDP-diacylglycerol--glycerol-3-phosphate 3-phosphatidyltransferase, mitochondrial (PGS1); EC 2.7.8.5
6. Water + PGP(i-12:0/i-21:0) => Phosphate + PG(i-12:0/i-21:0); catalyst: Phosphatidylglycerophosphatase and protein-tyrosine phosphatase 1 (PTPMT1)
7. CDP-DG(i-18:0/i-22:0) + PG(i-12:0/i-21:0) => Cytidine monophosphate + CL(i-12:0/i-21:0/i-18:0/i-22:0); catalyst: Cardiolipin synthase (CRLS1)

Linked pathways:
Glycolysis via Dihydroxyacetone phosphate

References:
PMID 16678169, PMID 21173190, PMID 22409430, PMID 18238778, PMID 16460752, PMID 24549054, PMID 7772607, PMID 14702039, PMID 17974005